Pathway: Carbon metabolism - Crateriforma conspicua
KEGG pathway ccop01200
Organism: Crateriforma conspicua (Prokaryotes > Bacteria > Planctomycetota > Crateriforma)
Genes are placed on KEGG's reference pathway by orthology. The organism may not use every step.
Class: Pathway map

Carbon metabolism is the most basic aspect of life. This map presents an overall view of central carbon metabolism, where the number of carbons is shown for each compound denoted by a circle, excluding a cofactor (CoA, CoM, THF, or THMPT) that is replaced by an asterisk. The map contains carbon utilization pathways of glycolysis (map00010), pentose phosphate pathway (map00030), and citrate cycle (map00020), and six known carbon fixation pathways (map00710 and map00720) as well as some pathways of methane metabolism (map00680). The six carbon fixation pathways are: (1) reductive pentose phosphate cycle (Calvin cycle) in plants and cyanobacteria that perform oxygenic photosynthesis, (2) reductive citrate cycle in photosynthetic green sulfur bacteria and some chemolithoautotrophs, (3) 3-hydroxypropionate bi-cycle in photosynthetic green nonsulfur bacteria, two variants of 4-hydroxybutyrate pathways in Crenarchaeota called (4) hydroxypropionate-hydroxybutyrate cycle and (5) dicarboxylate-hydroxybutyrate cycle, and (6) reductive acetyl-CoA pathway in methanogenic bacteria.

Pentose phosphate pathway (Pentose phosphate cycle) (module M00004, complete in this genome):
1. beta-D-Glucose 6-phosphate => D-Glucono-1,5-lactone 6-phosphate. beta-D-Glucose 6-phosphate + NADP+ <=> D-Glucono-1,5-lactone 6-phosphate + NADPH + H+ (R02736, EC 1.1.1.363, 1.1.1.49). Catalysed by glucose-6-phosphate 1-dehydrogenase: zwf (Mal65_34600). Alternatively: beta-D-Glucose 6-phosphate + NAD+ <=> D-Glucono-1,5-lactone 6-phosphate + NADH + H+ (R10907, EC 1.1.1.363). Catalysed by glucose-6-phosphate 1-dehydrogenase: zwf.
2. D-Glucono-1,5-lactone 6-phosphate => 6-Phospho-D-gluconate. D-Glucono-1,5-lactone 6-phosphate + H2O <=> 6-Phospho-D-gluconate (R02035, EC 3.1.1.31). Catalysed by 6-phosphogluconolactonase: pgl_1 (Mal65_08140); 6-phosphogluconolactonase: pgl_2 (Mal65_50260).
3. 6-Phospho-D-gluconate => D-Ribulose 5-phosphate. 6-Phospho-D-gluconate + NADP+ <=> D-Ribulose 5-phosphate + CO2 + NADPH + H+ (R01528, EC 1.1.1.44). Catalysed by 6-phosphogluconate dehydrogenase: gndA (Mal65_39540). Alternatively: 6-Phospho-D-gluconate + NAD+ <=> D-Ribulose 5-phosphate + CO2 + NADH + H+ (R10221, EC 1.1.1.343). Catalysed by 6-phosphogluconate dehydrogenase: gndA.
4. D-Ribulose 5-phosphate <=> D-Xylulose 5-phosphate (R01529, EC 5.1.3.1). Catalysed by ribulose-phosphate 3-epimerase: rpe (Mal65_12880).
5. From the product of step 3: D-Ribulose 5-phosphate <=> D-Ribose 5-phosphate. D-Ribose 5-phosphate <=> D-Ribulose 5-phosphate (R01056, EC 5.3.1.6). Catalysed by ribose 5-phosphate isomerase B: rpiB_1 (Mal65_32910), rpiB_2 (Mal65_49980).
6. D-Ribose 5-phosphate + D-Xylulose 5-phosphate <=> Sedoheptulose 7-phosphate + D-Glyceraldehyde 3-phosphate. Sedoheptulose 7-phosphate + D-Glyceraldehyde 3-phosphate <=> D-Ribose 5-phosphate + D-Xylulose 5-phosphate (R01641, EC 2.2.1.1). Catalysed by transketolase: tkt (Mal65_41170).
7. Sedoheptulose 7-phosphate + D-Glyceraldehyde 3-phosphate <=> D-Erythrose 4-phosphate + D-Fructose 6-phosphate (R08575, EC 2.2.1.2). Catalysed by transaldolase: tal_1 (Mal65_10700).
8. D-Erythrose 4-phosphate + D-Xylulose 5-phosphate <=> D-Fructose 6-phosphate + D-Glyceraldehyde 3-phosphate. D-Fructose 6-phosphate + D-Glyceraldehyde 3-phosphate <=> D-Erythrose 4-phosphate + D-Xylulose 5-phosphate (R01067, EC 2.2.1.1). Catalysed by transketolase: tkt.
9. D-Fructose 6-phosphate <=> alpha-D-Glucose 6-phosphate. alpha-D-Glucose 6-phosphate <=> D-Fructose 6-phosphate (R13199, EC 5.3.1.9). Catalysed by glucose-6-phosphate isomerase: pgi (Mal65_41760).
10. alpha-D-Glucose 6-phosphate <=> beta-D-Glucose 6-phosphate (R02739, EC 5.3.1.9). Catalysed by glucose-6-phosphate isomerase: pgi.

Glycolysis (Embden-Meyerhof pathway), glucose => pyruvate (module M00001, complete in this genome):
1. alpha-D-Glucose => alpha-D-Glucose 6-phosphate. ATP + alpha-D-Glucose <=> ADP + alpha-D-Glucose 6-phosphate (R01786, EC 2.7.1.2). Catalysed by glucokinase: glcK_1 (Mal65_04000), glcK_2 (Mal65_07980), glcK_3 (Mal65_35350), glcK_4 (Mal65_47180).
2. alpha-D-Glucose 6-phosphate <=> D-Fructose 6-phosphate. Reaction R13199 (pgi), as in step 9 of module M00004.
3. D-Fructose 6-phosphate => D-Fructose 1,6-bisphosphate. ATP + D-Fructose 6-phosphate <=> ADP + D-Fructose 1,6-bisphosphate (R00756, EC 2.7.1.11). Catalysed by ATP-dependent phosphofructokinase / diphosphate-dependent phosphofructokinase: pfkA1 (Mal65_23940), pfp_2 (Mal65_45020).
4. D-Fructose 1,6-bisphosphate <=> Glycerone phosphate + D-Glyceraldehyde 3-phosphate (R01068, EC 4.1.2.13). Catalysed by fructose-bisphosphate aldolase, class II: fda (Mal65_41030).
5. Glycerone phosphate <=> D-Glyceraldehyde 3-phosphate. D-Glyceraldehyde 3-phosphate <=> Glycerone phosphate (R01015, EC 5.3.1.1). Catalysed by triosephosphate isomerase (TIM): Mal65_49290.
6. D-Glyceraldehyde 3-phosphate <=> 3-Phospho-D-glyceroyl phosphate. D-Glyceraldehyde 3-phosphate + Orthophosphate + NAD+ <=> 3-Phospho-D-glyceroyl phosphate + NADH + H+ (R01061, EC 1.2.1.12). Catalysed by glyceraldehyde 3-phosphate dehydrogenase (phosphorylating): gapA (Mal65_12800).
7. 3-Phospho-D-glyceroyl phosphate <=> 3-Phospho-D-glycerate. ATP + 3-Phospho-D-glycerate <=> ADP + 3-Phospho-D-glyceroyl phosphate (R01512, EC 2.7.2.3). Catalysed by phosphoglycerate kinase: pgk (Mal65_17990).
8. 3-Phospho-D-glycerate <=> 2-Phospho-D-glycerate. 2-Phospho-D-glycerate <=> 3-Phospho-D-glycerate (R01518, EC 5.4.2.12). Catalysed by 2,3-bisphosphoglycerate-independent phosphoglycerate mutase: gpmI (Mal65_41770); 2,3-bisphosphoglycerate-independent phosphoglycerate mutase: Mal65_23830.
9. 2-Phospho-D-glycerate <=> Phosphoenolpyruvate. 2-Phospho-D-glycerate <=> Phosphoenolpyruvate + H2O (R00658, EC 4.2.1.11). Catalysed by enolase 1/2/3: eno (Mal65_22390).
10. Phosphoenolpyruvate => Pyruvate. ATP + Pyruvate <=> ADP + Phosphoenolpyruvate (R00200, EC 2.7.1.40). Catalysed by pyruvate kinase: pyk_1 (Mal65_47080), pyk_2 (Mal65_48110).

Citrate cycle (TCA cycle, Krebs cycle) (module M00009, complete in this genome):
1. Acetyl-CoA + Oxaloacetate <=> Citrate. Citrate + CoA <=> Acetyl-CoA + H2O + Oxaloacetate (R00351, EC 2.3.3.1). Catalysed by citrate synthase: gltA2 (Mal65_32730).
2. Citrate => Isocitrate. Citrate <=> cis-Aconitate + H2O (R01325, EC 4.2.1.3). Catalysed by aconitate hydratase A / 2-methylisocitrate dehydratase: citB (Mal65_50210). Then: Isocitrate <=> cis-Aconitate + H2O (R01900, EC 4.2.1.3). Catalysed by aconitate hydratase A / 2-methylisocitrate dehydratase: citB. Alternatively: Citrate <=> Isocitrate (R01324, EC 4.2.1.3). Catalysed by aconitate hydratase A / 2-methylisocitrate dehydratase: citB.
3. Isocitrate => 2-Oxoglutarate. Isocitrate + NADP+ <=> Oxalosuccinate + NADPH + H+ (R01899, EC 1.1.1.42). Catalysed by isocitrate dehydrogenase: icd (Mal65_50000). Then: Oxalosuccinate <=> 2-Oxoglutarate + CO2 (R00268, EC 1.1.1.42). Catalysed by isocitrate dehydrogenase: icd. Alternatively: Isocitrate + NADP+ <=> 2-Oxoglutarate + CO2 + NADPH + H+ (R00267, EC 1.1.1.42). Catalysed by isocitrate dehydrogenase: icd.
4. 2-Oxoglutarate + Enzyme N6-(lipoyl)lysine => [Dihydrolipoyllysine-residue succinyltransferase] S-succinyldihydrolipoyllysine. 2-Oxoglutarate + Thiamin diphosphate <=> 3-Carboxy-1-hydroxypropyl-ThPP + CO2 (R00621, EC 1.2.4.2). Catalysed by 2-oxoglutarate dehydrogenase E1 component: sucA (Mal65_47630). Then: 3-Carboxy-1-hydroxypropyl-ThPP + Enzyme N6-(lipoyl)lysine <=> [Dihydrolipoyllysine-residue succinyltransferase] S-succinyldihydrolipoyllysine + Thiamin diphosphate (R03316, EC 1.2.4.2). Catalysed by 2-oxoglutarate dehydrogenase E1 component: sucA. Alternatively: 2-Oxoglutarate + Enzyme N6-(lipoyl)lysine <=> [Dihydrolipoyllysine-residue succinyltransferase] S-succinyldihydrolipoyllysine + CO2 (R01700, EC 1.2.4.2). Catalysed by 2-oxoglutarate dehydrogenase E1 component: sucA.
5. [Dihydrolipoyllysine-residue succinyltransferase] S-succinyldihydrolipoyllysine => Succinyl-CoA + Enzyme N6-(dihydrolipoyl)lysine. Succinyl-CoA + Enzyme N6-(dihydrolipoyl)lysine <=> CoA + [Dihydrolipoyllysine-residue succinyltransferase] S-succinyldihydrolipoyllysine (R02570, EC 2.3.1.61). Catalysed by 2-oxoglutarate dehydrogenase E2 component (dihydrolipoamide succinyltransferase): sucB (Mal65_20190).
6. Enzyme N6-(dihydrolipoyl)lysine => Enzyme N6-(lipoyl)lysine. Enzyme N6-(dihydrolipoyl)lysine + NAD+ <=> Enzyme N6-(lipoyl)lysine + NADH + H+ (R07618, EC 1.8.1.4). Catalysed by dihydrolipoyl dehydrogenase: lpdA (Mal65_08730), lpd (Mal65_21530).
  Alternative to steps 4-5: 2-Oxoglutarate <=> Succinyl-CoA. 2 Reduced ferredoxin + Succinyl-CoA + CO2 + 2 H+ <=> 2 Oxidized ferredoxin + 2-Oxoglutarate + CoA (R01197, EC 1.2.7.11, 1.2.7.3). Catalysed by 2-oxoglutarate/2-oxoacid ferredoxin oxidoreductase subunit alpha: korA (Mal65_28100); 2-oxoglutarate/2-oxoacid ferredoxin oxidoreductase subunit beta: korB (Mal65_28110).
7. Succinyl-CoA <=> Succinate. ATP + Succinate + CoA <=> ADP + Orthophosphate + Succinyl-CoA (R00405, EC 6.2.1.5). Catalysed by succinyl-CoA synthetase alpha subunit: sucD_2 (Mal65_38440); succinyl-CoA synthetase beta subunit: sucC (Mal65_38430).
8. Succinate <=> Fumarate. Quinone + Succinate <=> Hydroquinone + Fumarate (R02164, EC 1.3.5.1). Catalysed by succinate dehydrogenase flavoprotein subunit: frdA (Mal65_34190); succinate dehydrogenase iron-sulfur subunit: frdB (Mal65_34200); succinate dehydrogenase cytochrome b subunit: sdhC (Mal65_34180).
9. Fumarate <=> (S)-Malate. (S)-Malate <=> Fumarate + H2O (R01082, EC 4.2.1.2). Catalysed by fumarate hydratase, class II: fumC (Mal65_34740).
10. (S)-Malate <=> Oxaloacetate. (S)-Malate + NAD+ <=> Oxaloacetate + NADH + H+ (R00342, EC 1.1.1.37). Catalysed by malate dehydrogenase: mdh_2 (Mal65_33480).

Formaldehyde assimilation, ribulose monophosphate pathway (module M00345, complete in this genome):
1. D-Ribulose 5-phosphate + Formaldehyde <=> D-arabino-Hex-3-ulose 6-phosphate (R05338, EC 4.1.2.43). Catalysed by 3-hexulose-6-phosphate synthase / 6-phospho-3-hexuloisomerase: hxlA (Mal65_52130).
2. D-arabino-Hex-3-ulose 6-phosphate <=> D-Fructose 6-phosphate (R05339, EC 5.3.1.27). Catalysed by 3-hexulose-6-phosphate synthase / 6-phospho-3-hexuloisomerase: hxlA.
3. D-Fructose 6-phosphate => D-Fructose 1,6-bisphosphate. Reaction R00756 (pfkA1, pfp_2), as in step 3 of module M00001.
4. D-Fructose 1,6-bisphosphate <=> D-Glyceraldehyde 3-phosphate. Reaction R01068 (fda), as in step 4 of module M00001.

Glycine cleavage system (module M00621, complete in this genome):
1. Glycine + Lipoylprotein <=> [Protein]-S8-aminomethyldihydrolipoyllysine + CO2 (R03425, EC 1.4.4.2). Catalysed by glycine cleavage system P protein (glycine dehydrogenase) subunit 1: gcvPA (Mal65_49740); glycine cleavage system P protein (glycine dehydrogenase) subunit 2: gcvPB (Mal65_49750).
2. [Protein]-S8-aminomethyldihydrolipoyllysine + Tetrahydrofolate <=> Dihydrolipoylprotein + 5,10-Methylenetetrahydrofolate + Ammonia (R04125, EC 2.1.2.10). Catalysed by glycine cleavage system T protein (aminomethyltransferase): gcvT (Mal65_49720).
3. Dihydrolipoylprotein => Lipoylprotein. Dihydrolipoylprotein + NAD+ <=> Lipoylprotein + NADH + H+ (R03815, EC 1.8.1.4). Catalysed by dihydrolipoyl dehydrogenase: lpdA, lpd.
4. From the substrate of step 2: Glycine + Tetrahydrofolate => Ammonia + 5,10-Methylenetetrahydrofolate. Glycine + Tetrahydrofolate + NAD+ <=> 5,10-Methylenetetrahydrofolate + Ammonia + CO2 + NADH + H+ (R01221, EC 1.4.1.27). Catalysed by glycine cleavage system P protein (glycine dehydrogenase) subunit 1: gcvPA; glycine cleavage system P protein (glycine dehydrogenase) subunit 2: gcvPB; dihydrolipoyl dehydrogenase: lpdA, lpd; glycine cleavage system T protein (aminomethyltransferase): gcvT; glycine cleavage system H protein: gcvH_1 (Mal65_28440), gcvH_2 (Mal65_49730).

Pyruvate oxidation, pyruvate => acetyl-CoA (module M00307, complete in this genome):
1. Pyruvate + Thiamin diphosphate => 2-(alpha-Hydroxyethyl)thiamine diphosphate. Pyruvate + Thiamin diphosphate <=> 2-(alpha-Hydroxyethyl)thiamine diphosphate + CO2 (R00014, EC 1.2.4.1). Catalysed by pyruvate dehydrogenase E1 component: aceE (Mal65_25450).
2. 2-(alpha-Hydroxyethyl)thiamine diphosphate + Enzyme N6-(lipoyl)lysine <=> [Dihydrolipoyllysine-residue acetyltransferase] S-acetyldihydrolipoyllysine + Thiamin diphosphate (R03270, EC 1.2.4.1). Catalysed by pyruvate dehydrogenase E1 component: aceE.
3. [Dihydrolipoyllysine-residue acetyltransferase] S-acetyldihydrolipoyllysine => Acetyl-CoA + Enzyme N6-(dihydrolipoyl)lysine. Acetyl-CoA + Enzyme N6-(dihydrolipoyl)lysine <=> CoA + [Dihydrolipoyllysine-residue acetyltransferase] S-acetyldihydrolipoyllysine (R02569, EC 2.3.1.12). Catalysed by pyruvate dehydrogenase E2 component (dihydrolipoyllysine-residue acetyltransferase): pdhC (Mal65_25440).
  Alternative to steps 1-3: Pyruvate => Acetyl-CoA. Pyruvate + CoA + NAD+ <=> Acetyl-CoA + CO2 + NADH + H+ (R00209, EC 1.2.1.104). Catalysed by pyruvate dehydrogenase E1 component: aceE; dihydrolipoyl dehydrogenase: lpdA, lpd; pyruvate dehydrogenase E2 component (dihydrolipoyllysine-residue acetyltransferase): pdhC. Alternatively: 2 Reduced ferredoxin + Acetyl-CoA + CO2 + 2 H+ <=> 2 Oxidized ferredoxin + Pyruvate + CoA (R01196, EC 1.2.7.1, 1.2.7.11). Catalysed by 2-oxoglutarate/2-oxoacid ferredoxin oxidoreductase subunit alpha: korA; 2-oxoglutarate/2-oxoacid ferredoxin oxidoreductase subunit beta: korB; pyruvate-ferredoxin/flavodoxin oxidoreductase: nifJ_1 (Mal65_03940), nifJ_2 (Mal65_28770). Alternatively: Pyruvate + CoA + Oxidized flavodoxin <=> Acetyl-CoA + CO2 + Reduced flavodoxin (R10866, EC 1.2.8.1). Catalysed by pyruvate-ferredoxin/flavodoxin oxidoreductase: nifJ_1, nifJ_2.
4. Enzyme N6-(dihydrolipoyl)lysine => Enzyme N6-(lipoyl)lysine. Reaction R07618 (lpdA, lpd), as in step 6 of module M00009.

Cysteine biosynthesis, serine => cysteine (module M00021, complete in this genome):
1. L-Serine => O-Acetyl-L-serine. L-Serine + Acetyl-CoA <=> O-Acetyl-L-serine + CoA (R00586, EC 2.3.1.30). Catalysed by serine O-acetyltransferase: cysE (Mal65_03640).
2. O-Acetyl-L-serine + Hydrogen sulfide => L-Cysteine. O-Acetyl-L-serine + Hydrogen sulfide <=> L-Cysteine + Acetate (R00897, EC 2.5.1.47). Catalysed by cysteine synthase: cysK1 (Mal65_28120).

Phosphate acetyltransferase-acetate kinase pathway, acetyl-CoA => acetate (module M00579, complete in this genome):
1. Acetyl-CoA <=> Acetyl phosphate. Acetyl-CoA + Orthophosphate <=> CoA + Acetyl phosphate (R00230, EC 2.3.1.8). Catalysed by phosphate acetyltransferase: pta_1 (Mal65_00140); putative phosphotransacetylase: pduL (Mal65_04920).
2. Acetyl phosphate <=> Acetate. ATP + Acetate <=> ADP + Acetyl phosphate (R00315, EC 2.7.2.1). Catalysed by acetate kinase: ackA_1 (Mal65_00150), ackA_2 (Mal65_04950).

Reductive citrate cycle (Arnon-Buchanan cycle) (module M00173, partly present):
1. Acetyl-CoA <=> Pyruvate. Reaction R01196 (korA, korB, nifJ_1, nifJ_2), as in the alternative to steps 1-3 of module M00307. Alternatively: Reaction R10866 (nifJ_1, nifJ_2), as in the alternative to steps 1-3 of module M00307.
2. Pyruvate => Phosphoenolpyruvate. ATP + Pyruvate + Orthophosphate <=> AMP + Phosphoenolpyruvate + Diphosphate (R00206, EC 2.7.9.1). Catalysed by pyruvate, orthophosphate dikinase: ppdK (Mal65_38540).
3. Phosphoenolpyruvate => Oxaloacetate. Reaction R00345. No gene is listed for this step.
  Alternative to steps 2-3: Pyruvate => Oxaloacetate. ATP + Pyruvate + HCO3- <=> ADP + Orthophosphate + Oxaloacetate (R00344, EC 6.4.1.1). Catalysed by pyruvate carboxylase: cfiB (Mal65_17910).
4. Oxaloacetate <=> (S)-Malate. Reaction R00342 (mdh_2), as in step 10 of module M00009.
5. (S)-Malate <=> Fumarate. Reaction R01082 (fumC), as in step 9 of module M00009.
6. Fumarate <=> Succinate. Reaction R02164 (frdA, frdB, sdhC), as in step 8 of module M00009.
7. Succinate <=> Succinyl-CoA. Reaction R00405 (sucD_2, sucC), as in step 7 of module M00009.
8. Succinyl-CoA <=> 2-Oxoglutarate. Reaction R01197 (korA, korB), as in the alternative to steps 4-5 of module M00009.
9. 2-Oxoglutarate <=> Isocitrate. Reaction R00267 (icd), as in step 3 of module M00009.
10. Isocitrate => cis-Aconitate. Reaction R01900 (citB), as in step 2 of module M00009.
11. cis-Aconitate => Citrate. Reaction R01325 (citB), as in step 2 of module M00009.
12. Citrate => (3S)-Citryl-CoA. Reaction R01322. No gene is listed for this step.
13. (3S)-Citryl-CoA => Oxaloacetate + Acetyl-CoA. Reaction R00354. No gene is listed for this step.

Formaldehyde assimilation, serine pathway (module M00346, partly present):
1. Glycine => L-Serine. 5,10-Methylenetetrahydrofolate + Glycine + H2O <=> Tetrahydrofolate + L-Serine (R00945, EC 2.1.2.1). Catalysed by glycine hydroxymethyltransferase: glyA (Mal65_53590).
2. L-Serine => Hydroxypyruvate. Reaction R00588. No gene is listed for this step.
3. Hydroxypyruvate => D-Glycerate. D-Glycerate + NAD+ <=> Hydroxypyruvate + NADH + H+ (R01388, EC 1.1.1.29). Catalysed by glycerate dehydrogenase: hprA_2 (Mal65_20100).
4. D-Glycerate => 2-Phospho-D-glycerate. D-Glycerate + ATP <=> 2-Phospho-D-glycerate + ADP (R08572, EC 2.7.1.165). Catalysed by glycerate 2-kinase: ttuD (Mal65_49870).
5. 2-Phospho-D-glycerate <=> Phosphoenolpyruvate. Reaction R00658 (eno), as in step 9 of module M00001.
6. Phosphoenolpyruvate => Oxaloacetate. Reaction R00345. No gene is listed for this step.
7. Oxaloacetate <=> (S)-Malate. Reaction R00342 (mdh_2), as in step 10 of module M00009.
8. (S)-Malate => L-Malyl-CoA. Reaction R01256. No gene is listed for this step.
9. L-Malyl-CoA <=> Glyoxylate. Reaction R00473. No gene is listed for this step.
10. Glyoxylate => Glycine. Reaction R00588. No gene is listed for this step.

Semi-phosphorylative Entner-Doudoroff pathway, gluconate => glycerate-3P (module M00308, partly present):
1. D-Gluconic acid => 2-Dehydro-3-deoxy-D-gluconate. Reaction R01538. No gene is listed for this step.
2. 2-Dehydro-3-deoxy-D-gluconate => 2-Dehydro-3-deoxy-6-phospho-D-gluconate. ATP + 2-Dehydro-3-deoxy-D-gluconate <=> ADP + 2-Dehydro-3-deoxy-6-phospho-D-gluconate (R01541, EC 2.7.1.45). Catalysed by 2-dehydro-3-deoxygluconokinase: kdgK_1 (Mal65_08000), iolC_2 (Mal65_39140), kdgK_2 (Mal65_52330).
3. 2-Dehydro-3-deoxy-6-phospho-D-gluconate <=> D-Glyceraldehyde 3-phosphate + Pyruvate (R05605, EC 4.1.2.14). Catalysed by 2-dehydro-3-deoxyphosphogluconate aldolase / (4S)-4-hydroxy-2-oxoglutarate aldolase: eda_1 (Mal65_39130), eda_2 (Mal65_52320).
4. D-Glyceraldehyde 3-phosphate <=> 3-Phospho-D-glyceroyl phosphate. Reaction R01061 (gapA), as in step 6 of module M00001.
5. 3-Phospho-D-glyceroyl phosphate <=> 3-Phospho-D-glycerate. Reaction R01512 (pgk), as in step 7 of module M00001.

Serine biosynthesis, glycerate-3P => serine (module M00020, partly present):
1. 3-Phospho-D-glycerate => 3-Phosphonooxypyruvate. 3-Phospho-D-glycerate + NAD+ <=> 3-Phosphonooxypyruvate + NADH + H+ (R01513, EC 1.1.1.95). Catalysed by D-3-phosphoglycerate dehydrogenase / 2-oxoglutarate reductase: serA (Mal65_48650).
2. 3-Phosphonooxypyruvate => O-Phospho-L-serine. O-Phospho-L-serine + 2-Oxoglutarate <=> 3-Phosphonooxypyruvate + L-Glutamate (R04173, EC 2.6.1.52). Catalysed by phosphoserine aminotransferase: serC (Mal65_48660).
3. O-Phospho-L-serine => L-Serine. Reaction R00582. No gene is listed for this step.

Propanoyl-CoA metabolism, propanoyl-CoA => succinyl-CoA (module M00741, partly present):
1. Propanoyl-CoA => (S)-Methylmalonyl-CoA. Reaction R01859. No gene is listed for this step.
2. (S)-Methylmalonyl-CoA => (R)-Methylmalonyl-CoA. (R)-Methylmalonyl-CoA <=> (S)-Methylmalonyl-CoA (R02765, EC 5.1.99.1). Catalysed by methylmalonyl-CoA/ethylmalonyl-CoA epimerase: Mal65_01300, Mal65_39180.
3. (R)-Methylmalonyl-CoA <=> Succinyl-CoA (R00833, EC 5.4.99.2). Catalysed by methylmalonyl-CoA mutase: mutA (Mal65_39190), mutB (Mal65_39200).

Further reactions:
  Acetyl-CoA => Malonyl-CoA. ATP + Acetyl-CoA + HCO3- <=> ADP + Orthophosphate + Malonyl-CoA (R00742, EC 6.4.1.2). Catalysed by acetyl-CoA carboxylase, biotin carboxylase subunit: accC (Mal65_36950); acetyl-CoA carboxylase carboxyl transferase subunit alpha: accA (Mal65_46520); acetyl-CoA carboxylase carboxyl transferase subunit beta: accD (Mal65_12570); acetyl-CoA carboxylase biotin carboxyl carrier protein: accB (Mal65_36960).
  (2S)-Ethylmalonyl-CoA <=> (2R)-Ethylmalonyl-CoA (R09979, EC 5.1.99.1). Catalysed by methylmalonyl-CoA/ethylmalonyl-CoA epimerase: Mal65_01300, Mal65_39180.
  D-Erythrose 4-phosphate + Glycerone phosphate => Sedoheptulose 1,7-bisphosphate. Sedoheptulose 1,7-bisphosphate <=> Glycerone phosphate + D-Erythrose 4-phosphate (R01829, EC 4.1.2.13). Catalysed by fructose-bisphosphate aldolase, class II: fda.
  Hydrogen peroxide => Oxygen. 2 Hydrogen peroxide <=> Oxygen + 2 H2O (R00009, EC 1.11.1.6). Catalysed by catalase: cat (Mal65_18450).
  (S)-Malate <=> Pyruvate. (S)-Malate + NAD+ <=> Pyruvate + CO2 + NADH + H+ (R00214, EC 1.1.1.38). Catalysed by malate dehydrogenase (oxaloacetate-decarboxylating): Mal65_06120.
  CO2 <=> Formylmethanofuran. Formylmethanofuran + 2 Oxidized ferredoxin + H2O <=> Methanofuran + 2 Reduced ferredoxin + CO2 + 2 H+ (R03015, EC 1.2.7.12). Catalysed by formylmethanofuran dehydrogenase subunit A: fhcA (Mal65_10720); formylmethanofuran dehydrogenase subunit C: fhcC (Mal65_10740).
  Formylmethanofuran => 5-Formyl-5,6,7,8-tetrahydromethanopterin. Formylmethanofuran + 5,6,7,8-Tetrahydromethanopterin <=> Methanofuran + 5-Formyl-5,6,7,8-tetrahydromethanopterin (R03390, EC 2.3.1.101). Catalysed by formylmethanofuran--tetrahydromethanopterin N-formyltransferase: fhcD_1 (Mal65_10730), fhcD_2 (Mal65_19530).
  5-Formyl-5,6,7,8-tetrahydromethanopterin <=> 5,10-Methenyltetrahydromethanopterin. 5,10-Methenyltetrahydromethanopterin + H2O <=> 5-Formyl-5,6,7,8-tetrahydromethanopterin + H+ (R03464, EC 3.5.4.27). Catalysed by methenyltetrahydromethanopterin cyclohydrolase: mch (Mal65_23800).
  Acetate => Acetyl-CoA. ATP + Acetate + CoA <=> AMP + Diphosphate + Acetyl-CoA (R00235, EC 6.2.1.1). Catalysed by acetyl-CoA synthetase: acsA_1 (Mal65_23970).
  10-Formyltetrahydrofolate => 5,10-Methenyltetrahydrofolate. 5,10-Methenyltetrahydrofolate + H2O <=> 10-Formyltetrahydrofolate + H+ (R01655, EC 3.5.4.9). Catalysed by methylenetetrahydrofolate dehydrogenase (NADP+) / methenyltetrahydrofolate cyclohydrolase: folD (Mal65_44780).
  5,10-Methenyltetrahydrofolate => 5,10-Methylenetetrahydrofolate. 5,10-Methylenetetrahydrofolate + NADP+ <=> 5,10-Methenyltetrahydrofolate + NADPH (R01220, EC 1.5.1.5). Catalysed by methylenetetrahydrofolate dehydrogenase (NADP+) / methenyltetrahydrofolate cyclohydrolase: folD.
  5,10-Methylenetetrahydrofolate => 5-Methyltetrahydrofolate. 5-Methyltetrahydrofolate + NAD+ <=> 5,10-Methylenetetrahydrofolate + NADH + H+ (R07168, EC 1.5.1.54). Catalysed by methylenetetrahydrofolate reductase (NADH): metF (Mal65_42620).
  D-Ribose 5-phosphate <=> 5-Phospho-alpha-D-ribose 1-diphosphate. ATP + D-Ribose 5-phosphate <=> AMP + 5-Phospho-alpha-D-ribose 1-diphosphate (R01049, EC 2.7.6.1). Catalysed by ribose-phosphate pyrophosphokinase: prs (Mal65_37100).
  2-Oxoglutarate <=> L-Glutamate. L-Glutamate + NADP+ + H2O <=> 2-Oxoglutarate + Ammonia + NADPH + H+ (R00248, EC 1.4.1.3). Catalysed by glutamate dehydrogenase (NAD(P)+): gdhA (Mal65_52940).
  (Z)-But-2-ene-1,2,3-tricarboxylate <=> (2S,3R)-3-Hydroxybutane-1,2,3-tricarboxylate. (2S,3R)-3-Hydroxybutane-1,2,3-tricarboxylate <=> (Z)-But-2-ene-1,2,3-tricarboxylate + H2O (R04425, EC 4.2.1.99). Catalysed by aconitate hydratase A / 2-methylisocitrate dehydratase: citB.
  (S)-3-Hydroxybutanoyl-CoA <=> Acetoacetyl-CoA. (S)-3-Hydroxybutanoyl-CoA + NADP+ <=> Acetoacetyl-CoA + NADPH + H+ (R01976, EC 1.1.1.157). Catalysed by 3-hydroxybutyryl-CoA dehydrogenase: mmgB (Mal65_01250).
  2-Oxoglutarate => Succinyl-CoA. 2-Oxoglutarate + CoA + NAD+ <=> Succinyl-CoA + CO2 + NADH + H+ (R08549, EC 1.2.1.105). Catalysed by 2-oxoglutarate dehydrogenase E1 component: sucA; dihydrolipoyl dehydrogenase: lpdA, lpd; 2-oxoglutarate dehydrogenase E2 component (dihydrolipoamide succinyltransferase): sucB.
  alpha-D-Glucose 6-phosphate <=> beta-D-Fructose 6-phosphate (R02740, EC 5.3.1.9). Catalysed by glucose-6-phosphate isomerase: pgi.
  Formylmethanofuran => Formate. Formylmethanofuran + H2O <=> Formate + Methanofuran (R08060, EC 1.2.7.12). Catalysed by formylmethanofuran dehydrogenase subunit A: fhcA; formylmethanofuran dehydrogenase subunit C: fhcC.
  Formaldehyde => 5,10-Methylenetetrahydromethanopterin. 5,6,7,8-Tetrahydromethanopterin + Formaldehyde <=> 5,10-Methylenetetrahydromethanopterin + H2O (R08058, EC 4.2.1.147). Catalysed by 5,6,7,8-tetrahydromethanopterin hydro-lyase: fae (Mal65_19260).
  Links beta-D-Glucose and D-Glucono-1,5-lactone. beta-D-Glucose + NAD+ <=> D-Glucono-1,5-lactone + NADH + H+ (R01520, EC 1.1.1.47). Catalysed by glucose 1-dehydrogenase: gno_1 (Mal65_33470).
  D-Glucono-1,5-lactone => D-Gluconic acid. D-Glucono-1,5-lactone + H2O <=> D-Gluconic acid (R01519, EC 3.1.1.17). Catalysed by gluconolactonase: gnl_1 (Mal65_18010), gnl_2 (Mal65_25230).
  Links beta-D-Glucose and D-Glucono-1,5-lactone. beta-D-Glucose + NADP+ <=> D-Glucono-1,5-lactone + NADPH + H+ (R01521, EC 1.1.1.47). Catalysed by glucose 1-dehydrogenase: gno_1.

Modules complete in this genome:
  Cysteine biosynthesis, serine => cysteine (M00021)
  Formaldehyde assimilation, ribulose monophosphate pathway (M00345)
  Citrate cycle, first carbon oxidation, oxaloacetate => 2-oxoglutarate (M00010)
  Citrate cycle, second carbon oxidation, 2-oxoglutarate => oxaloacetate (M00011)
  Glycolysis, core module involving three-carbon compounds (M00002)
  Pentose phosphate pathway (Pentose phosphate cycle) (M00004)
  PRPP biosynthesis, ribose-5P => PRPP (M00005)
  Pentose phosphate pathway, oxidative phase, glucose-6P => ribulose-5P (M00006)
  Glycolysis (Embden-Meyerhof pathway), glucose => pyruvate (M00001)
  Pentose phosphate pathway, non-oxidative phase, fructose-6P => ribose-5P (M00007)
  Citrate cycle (TCA cycle, Krebs cycle) (M00009)
  Glycine cleavage system (M00621)
  Phosphate acetyltransferase-acetate kinase pathway, acetyl-CoA => acetate (M00579)
  Pyruvate oxidation, pyruvate => acetyl-CoA (M00307)
